Vitamin B12 metabolism in Helicobacter pylori NAK7
Subsystem of AGORA2 Helicobacter pylori NAK7, a genome-scale metabolic model of Helicobacter pylori NAK7, version 2.01. It holds 10 reactions and 1 gene.
Reactions are grouped by the subsystem they have in other AGORA2 strains.

1. Cobinamide adenyltransferase (CBIAT), EC 2.5.1.17
   ATP + Cobinamide + H+ ⇌ Adenosyl cobinamide + triphosphate(5-)  (cytoplasm)
   MetaNetX MNXR81868

2. Adenosyl cobinamide kinase (ADOCBIK), EC 2.7.1.156
   Adenosyl cobinamide + ATP → Adenosyl cobinamide phosphate + ADP + H+  (cytoplasm)
   MetaNetX MNXR81559

3. Adenosyl cobinamide phosphate guanyltransferase (ACBIPGT), EC 2.7.1.156
   Adenosyl cobinamide phosphate + GTP + H+ → Adenosine-GDP-cobinamide + Diphosphate  (cytoplasm)
   MetaNetX MNXR356

4. Adenosylcobalamin 5-phosphate synthase (ADOCBLS), EC 3.1.3.73
   Adenosine-GDP-cobinamide + N1-(alpha-D-ribosyl)-5,6-dimethylbenzimidazole → Adenosylcobalamin + GMP + H+  (cytoplasm)
   MetaNetX MNXR81563

5. Oxygen Independent coproporphyrinogen-III oxidase (CPPPGO2), EC 1.3.99.22
   2 S-Adenosyl-L-methionine + Coproporphyrinogen III → 2 CO2 + 2 5-Deoxyadenosine + 2 L-methionine + Protoporphyrinogen IX  (cytoplasm)
   Genes: H047_RS0104500
   MetaNetX MNXR1273

6. protoporphyrinogen oxidase (anaerobic) (PPPGO3), EC 1.3.3.4
   3 Fumarate + Protoporphyrinogen IX → Protoporphyrin + 3 Succinate  (cytoplasm)
   MetaNetX MNXR69778

7. alpha-ribazole 5-phosphate phosphatase (RZ5PP), EC 3.1.3.-
   N1-(5-Phospho-alpha-D-ribosyl)-5,6-dimethylbenzimidazole + H2O → phosphate + N1-(alpha-D-ribosyl)-5,6-dimethylbenzimidazole  (cytoplasm)
   MetaNetX MNXR4671

8. uroporphyrinogen methyltransferase (UPP3MT), EC 2.1.1.107
   2 S-Adenosyl-L-methionine + Uroporphyrinogen III → 2 S-Adenosyl-L-homocysteine + dihydrosirohydrochlorin + H+  (cytoplasm)
   MetaNetX MNXR5286

9. sirohydrochlorin dehydrogenase (NAD) (SHCHD2), EC 1.3.1.76, 2.1.1.107
   dihydrosirohydrochlorin + NAD+ → H+ + NADH + sirohydrochlorin  (cytoplasm)
   MetaNetX MNXR69898

10. sirohydrochlorin ferrochelatase (SHCHF), EC 2.1.1.107, 1.3.1.76, 4.99.1.4
   Fe2+ + sirohydrochlorin → 3 H+ + Siroheme  (cytoplasm)
   MetaNetX MNXR69900